AGORA2 Streptococcus mutans KK23: Sphingolipid metabolism
Organism: Streptococcus mutans KK23
3 reactions and 1 gene.

- N-Acetyl-D-galactosaminyl-1,4-beta-N-acetylneuraminyl-2,3-alpha-D- galactosyl-1,4-beta-D-glucosylceramide + Water ⇌ N-acetylneuraminate + GA2 in the cytosol. N-Acetyl-D-galactosaminyl-(N-acetylneuraminyl)-D-galactosyl-D-glucosylceramide Hydrolase, encoded by D818_RS04710.
- beta-D-Galactosyl-1,4-beta-D-glucosylceramide + N-acetylneuraminate ⇌ alpha-N-acetylneuraminosyl-(2->3)-beta-D-galactosyl-(1->4)-beta-D-glucosylceramide(1-) + Water in the cytosol. (N-Acetylneuraminyl)-D-galactosyl-D-glucosylceramide hydrolase, encoded by D818_RS04710.
- N-acetylneuraminosyl-D-galactosyl-N-acetyl-D-galactosaminyl-(N-acetylneuraminosyl)-D-galactosyl-D-glucosylceramide dianion + Water → N-acetylneuraminate + ganglioside GM1 in the cytosol. Sialidase, Cytosol (Neu2), encoded by D818_RS04710.